One subsystem of Lactobacillus plantarum strain DietG20.1.2 (Tjmoutinho/Lactobacillus), a genome-scale metabolic model of Lactiplantibacillus plantarum: 5 reactions and 5 genes.
The model file names no subsystems; reactions are grouped by the subsystem or pathway that their identifiers have in BiGG, VMH, KEGG or MetaCyc, so a group may be only a fragment of its pathway.

- H2O + Cys-Gly ⇌ Glycine + L-Cysteine in the cytosol. L-cysteinylglycine dipeptidase (EC 3.4.11.1, 3.4.11.2, 3.4.11.23), encoded by 1590_._612_._peg_._1452 or 1590_._612_._peg_._440.
- ATP + Glycine + gamma-Glutamylcysteine → ADP + Phosphate + GSH + H+ in the cytosol. gamma-L-Glutamyl-L-cysteine:glycine ligase (ADP-forming) (EC 6.3.2.3), encoded by 1590_._612_._peg_._825.
- H2O2 + 2 GSH → 2 H2O + Oxidized glutathione in the cytosol. Glutathione:hydrogen-peroxide oxidoreductase (EC 1.11.1.9), encoded by 1590_._612_._peg_._1477 or 1590_._612_._peg_._1477.
- 2 GSH + H2S2O3 ⇌ H+ + Sulfite + Oxidized glutathione + H2S in the cytosol. Thiosulfate:thiol sulfurtransferase (EC 2.8.1.3), encoded by 1590_._612_._peg_._1242.
- ATP + L-Glutamate + L-Cysteine → ADP + Phosphate + H+ + gamma-Glutamylcysteine in the cytosol. L-Glutamate:L-cysteine gamma-ligase (ADP-forming) (EC 6.3.2.2), encoded by 1590_._612_._peg_._825.

Genes: 1590_._612_._peg_._825, 1590_._612_._peg_._1452, 1590_._612_._peg_._440, 1590_._612_._peg_._1477, 1590_._612_._peg_._1242

Subsystem: Glutathione metabolism